Organism: Bos taurus
Category: Metabolite Pathway / Metabolic
Propagated by homology from SMP0034166

Summary:
A triglyceride (TG, triacylglycerol, TAG, or triacylglyceride) is an ester derived from glycerol and three fatty acids. Triglycerides are the main constituents of body fat in humans and other animals, as well as vegetable fat. They are also present in the blood to enable the bidirectional transference of adipose fat and blood glucose from the liver, and are a major component of human skin oils. (Wikipedia) De novo biosynthesis of triglycerides is also known as the phosphatidic acid pathway, and it is mainly associated with the liver and adipose tissue. All membrane-localized enzymes are coloured dark green in the image. First, dihydroxyacetone phosphate (or glycerone phosphate) from glycolysis is used by the cytosolic enzyme glycerol-3-phosphate dehydrogenase [NAD(+)] to synthesize sn-glycerol 3-phosphate. Second, the mitochondrial outer membrane enzyme glycerol-3-phosphate acyltransferase esterifies an acyl-group to the sn-1 position of sn-glycerol 3-phosphate to form 1-acyl-sn-glycerol 3-phosphate (lysophosphatidic acid or LPA). The next three steps are localized to the endoplasmic reticulum membrane. The enzyme 1-acyl-sn-glycerol-3-phosphate acyltransferase converts LPA into phosphatidic acid (1,2-diacyl-sn-glycerol 3-phosphate) by esterifying an acyl-group to the sn-2 position of the glycerol backbone. Next, magnesium-dependent phosphatidate phosphatase catalyzes the conversion of phosphatidic acid into diacylglycerol. Last, the enzyme diacylglycerol O-acyltransferase synthesizes triacylglycerol from diacylglycerol and a fatty acyl-CoA.

Proteins:
Glycerol-3-phosphate dehydrogenase [NAD(+)], cytoplasmic (GPD1, Q5EA88)

Metabolites:
Coenzyme A; DG(20:0/i-15:0/0:0); Dihydroxyacetone phosphate; Eicosanoyl-CoA; Glycerol 3-phosphate; Heneicosanoyl-CoA; Hydrogen Ion; Isopentadecanoyl-CoA; LysoPA(20:0/0:0); NAD; NADH; PA(20:0/i-15:0); Phosphate; TG(20:0/i-15:0/21:0); Water

Reactions among these elements:
1. Dihydroxyacetone phosphate + NADH => Glycerol 3-phosphate + NAD; catalysed by Glycerol-3-phosphate dehydrogenase [NAD(+)], cytoplasmic (GPD1)
2. Eicosanoyl-CoA + Glycerol 3-phosphate => Coenzyme A + LysoPA(20:0/0:0); catalysed by Glycerol-3-phosphate acyltransferase (GNPAT)
3. LysoPA(20:0/0:0) + Isopentadecanoyl-CoA => Coenzyme A + PA(20:0/i-15:0); catalysed by 1-Acyl-sn-glycerol-3-phosphate acyltransferase (AGPAT1)
4. PA(20:0/i-15:0) + Water => DG(20:0/i-15:0/0:0) + Phosphate; catalysed by Phosphatidate phosphatase
5. DG(20:0/i-15:0/0:0) + Heneicosanoyl-CoA => TG(20:0/i-15:0/21:0) + Coenzyme A; catalysed by Diacylglycerol O-acyltransferase

References:
PMID 16305752, PMID 16276094, PMID 11860120, PMID 19393038, PMID 11827942, PMID 12077321

Pathway: De Novo Triacylglycerol Biosynthesis TG(20:0/i-15:0/21:0) (SMP0159888)